Model Exported from COBRA Toolbox (emilpaulitz/PCM): Aminoacyl-tRNA biosynthesis
Organism: an organism or community that the file does not name
31 reactions and 15 genes.

1. L-tyrosine:tRNA(Tyr) ligase (AMP-forming) (R02918), EC 6.1.1.1
   Adenosine 5-triphosphate + L-Tyrosine + tRNA(Tyr) + 0.3495 prot_Q9M876 => Adenosine 5-monophosphate + Diphosphate, Pyrophosphate + L-Tyrosyl-tRNA(Tyr)  (chloroplast)
   Genes: At3g02660
   KEGG R02918; MetaNetX MNXR146616
   Note: Imported from aragem model, gpr from Uniprot

2. L-Cysteine:tRNA(Cys) ligase (AMP-forming) (reversible) (R03650_REV), EC 6.1.1.16
   Adenosine 5-monophosphate + Diphosphate, Pyrophosphate + L-Cysteinyl-tRNA(Cys) + 0.125027 prot_F4IPY2 => Adenosine 5-triphosphate + Cysteine + tRNA(Cys)  (chloroplast)
   Genes: At2g31170
   KEGG R03650; MetaNetX MNXR153295

3. L-alanine:tRNA(Ala) ligase (AMP-forming) (R03038), EC 6.1.1.7
   Adenosine 5-triphosphate + L-Alanine + tRNA(Ala) + 24.9606 prot_Q9FFC7 => Adenosine 5-monophosphate + Diphosphate, Pyrophosphate + L-Alanyl-tRNA  (chloroplast)
   Genes: At5g22800
   KEGG R03038; MetaNetX MNXR147980
   Note: Imported from aragem model, gpr from Uniprot

4. L-glutamine:tRNA(Gln) ligase (AMP-forming) (reversible) (R03652_REV), EC 6.1.1.18
   Adenosine 5-monophosphate + Diphosphate, Pyrophosphate + Glutaminyl-tRNA + 0.446876 prot_standard => Adenosine 5-triphosphate + Glutamine + tRNA(Gln)  (chloroplast)
   KEGG R03652; MetaNetX MNXR145061

5. L-arginine:tRNA(Arg) ligase (AMP-forming) (R03646), EC 6.1.1.19
   Adenosine 5-triphosphate + L-Arginine + tRNA(Arg) + 1.12332 prot_O23247 => Adenosine 5-monophosphate + Diphosphate, Pyrophosphate + L-Arginyl-tRNA(Arg)  (chloroplast)
   Genes: At4g26300
   KEGG R03646; MetaNetX MNXR153018
   Note: Imported from aragem model, gpr from Uniprot

6. L-histidine:tRNA(His) ligase (AMP-forming) (reversible) (R03655_REV), EC 6.1.1.21
   Adenosine 5-monophosphate + Diphosphate, Pyrophosphate + L-Histidyl-tRNA(His) + 0.446876 prot_standard => Adenosine 5-triphosphate + L-Histidine + tRNA(His)  (chloroplast)
   KEGG R03655; MetaNetX MNXR145211

7. L-asparagine:tRNA(Asn) ligase (AMP-forming) (R03648), EC 6.1.1.22
   Adenosine 5-triphosphate + L-Asparagine + tRNA(Asn) + 4.21283 prot_O48593 => Adenosine 5-monophosphate + Diphosphate, Pyrophosphate + L-Asparaginyl-tRNA(Asn)  (chloroplast)
   Genes: At4g17300
   KEGG R03648; MetaNetX MNXR153028
   Note: Imported from aragem model, gpr from Uniprot

8. L-Isoleucine:tRNA(Ile) ligase (AMP-forming) (reversible) (R03656_REV), EC 6.1.1.5
   Adenosine 5-monophosphate + Diphosphate, Pyrophosphate + L-Isoleucyl-tRNA(Ile) + 0.328547 prot_Q8RXK8 => Adenosine 5-triphosphate + L-Isoleucine + tRNA(Ile)  (chloroplast)
   Genes: At5g49030
   KEGG R03656; MetaNetX MNXR145293

9. L-Cysteine:tRNA(Cys) ligase (AMP-forming) (R03650), EC 6.1.1.16
   Adenosine 5-triphosphate + Cysteine + tRNA(Cys) + 0.125027 prot_F4IPY2 => Adenosine 5-monophosphate + Diphosphate, Pyrophosphate + L-Cysteinyl-tRNA(Cys)  (chloroplast)
   Genes: At2g31170
   KEGG R03650; MetaNetX MNXR153295

10. L-leucine:tRNA(Leu) ligase (AMP-forming) (reversible) (R03657_REV), EC 6.1.1.4
   Adenosine 5-monophosphate + Diphosphate, Pyrophosphate + L-Leucyl-tRNA + 0.446876 prot_standard => Adenosine 5-triphosphate + L-Leucine + tRNA(Leu)  (chloroplast)
   KEGG R03657; MetaNetX MNXR145430

11. L-glutamate:tRNA(Gln) ligase (AMP-forming) (R03651), EC 6.1.1.24
   Adenosine 5-triphosphate + Glutamate + tRNA(Gln) + 0.446876 prot_standard => Adenosine 5-monophosphate + Diphosphate, Pyrophosphate + L-Glutamyl-tRNA(Gln)  (chloroplast)
   KEGG R03651; MetaNetX MNXR145085
   Note: Evidence and GPR from Uniprot or BRENDA

12. L-Methionine:tRNAMet ligase (AMP-forming) (reversible) (R03659_REV), EC 6.1.1.10
   Adenosine 5-monophosphate + Diphosphate, Pyrophosphate + L-Methionyl-tRNA + 3.16493 prot_Q9M2T9 => Adenosine 5-triphosphate + L-Methionine + tRNA(Met)  (chloroplast)
   Genes: At3g55400
   KEGG R03659; MetaNetX MNXR145598

13. L-glutamine:tRNA(Gln) ligase (AMP-forming) (R03652), EC 6.1.1.18
   Adenosine 5-triphosphate + Glutamine + tRNA(Gln) + 0.446876 prot_standard => Adenosine 5-monophosphate + Diphosphate, Pyrophosphate + Glutaminyl-tRNA  (chloroplast)
   KEGG R03652; MetaNetX MNXR145061

14. L-phenylalanine:tRNA(Ala) ligase (AMP-forming) (reversible) (R03660_REV), EC 6.1.1.20
   Adenosine 5-monophosphate + Diphosphate, Pyrophosphate + L-Phenylalanyl-tRNA(Phe) + 0.446876 prot_standard => Adenosine 5-triphosphate + tRNA(Phe) + Phenylalanine  (chloroplast)
   KEGG R03660; MetaNetX MNXR145999

15. glycine:tRNA(Gly) ligase (AMP-forming) (R03654), EC 6.1.1.14
   Adenosine 5-triphosphate + Glycine + tRNA(Gly) + 2.09247 prot_Q8L785 => Adenosine 5-monophosphate + Diphosphate, Pyrophosphate + Glycyl-tRNA(Gly)  (chloroplast)
   Genes: At3g48110
   KEGG R03654; MetaNetX MNXR145097
   Note: Imported from aragem model, gpr from Uniprot

16. L-threonine:tRNA(Thr) ligase (AMP-forming) (reversible) (R03663_REV), EC 6.1.1.3
   Adenosine 5-monophosphate + Diphosphate, Pyrophosphate + L-Threonyl-tRNA(Thr) + 0.446876 prot_standard => Adenosine 5-triphosphate + L-Threonine + tRNA(Thr)  (chloroplast)
   KEGG R03663; MetaNetX MNXR146546

17. L-histidine:tRNA(His) ligase (AMP-forming) (R03655), EC 6.1.1.21
   Adenosine 5-triphosphate + L-Histidine + tRNA(His) + 0.446876 prot_standard => Adenosine 5-monophosphate + Diphosphate, Pyrophosphate + L-Histidyl-tRNA(His)  (chloroplast)
   KEGG R03655; MetaNetX MNXR145211

18. L-Tryptophan -tRNA(Trp) ligase (AMP-forming) (reversible) (R03664_REV), EC 6.1.1.2
   Adenosine 5-monophosphate + Diphosphate, Pyrophosphate + L-Tryptophanyl-tRNA(Trp) + 0.513605 prot_Q8RXE9 => Adenosine 5-triphosphate + L-Tryptophan + tRNA(Trp)  (chloroplast)
   Genes: At2g25840
   KEGG R03664; MetaNetX MNXR146602

19. L-Isoleucine:tRNA(Ile) ligase (AMP-forming) (R03656), EC 6.1.1.5
   Adenosine 5-triphosphate + L-Isoleucine + tRNA(Ile) + 1.89827 prot_Q8RXK8 => Adenosine 5-monophosphate + Diphosphate, Pyrophosphate + L-Isoleucyl-tRNA(Ile)  (chloroplast)
   Genes: At5g49030
   KEGG R03656; MetaNetX MNXR145293

20. L-Valine:tRNAVal ligase (AMP-forming) (reversible) (R03665_REV), EC 6.1.1.9
   Adenosine 5-monophosphate + Diphosphate, Pyrophosphate + L-Valyl-tRNA(Val) + 0.602554 prot_F4KE63 => Adenosine 5-triphosphate + L-Valine + tRNA(Val)  (chloroplast)
   Genes: At5g16715
   KEGG R03665; MetaNetX MNXR146737

21. L-leucine:tRNA(Leu) ligase (AMP-forming) (R03657), EC 6.1.1.4
   Adenosine 5-triphosphate + L-Leucine + tRNA(Leu) + 0.446876 prot_standard => Adenosine 5-monophosphate + Diphosphate, Pyrophosphate + L-Leucyl-tRNA  (chloroplast)
   KEGG R03657; MetaNetX MNXR145430

22. L-lysine:tRNALys ligase (AMP-forming) (R03658), EC 6.1.1.6
   Adenosine 5-triphosphate + tRNA(Lys) + Lysine + 0.0849522 prot_Q9LJE2 => Adenosine 5-monophosphate + Diphosphate, Pyrophosphate + L-Lysyl-tRNA  (chloroplast)
   Genes: At3g13490
   KEGG R03658; MetaNetX MNXR145483
   Note: Imported from aragem model, gpr from Uniprot

23. L-Methionine:tRNAMet ligase (AMP-forming) (R03659), EC 6.1.1.10
   Adenosine 5-triphosphate + L-Methionine + tRNA(Met) + 0.769711 prot_Q9M2T9 => Adenosine 5-monophosphate + Diphosphate, Pyrophosphate + L-Methionyl-tRNA  (chloroplast)
   Genes: At3g55400
   KEGG R03659; MetaNetX MNXR145598

24. L-phenylalanine:tRNA(Ala) ligase (AMP-forming) (R03660), EC 6.1.1.20
   Adenosine 5-triphosphate + tRNA(Phe) + Phenylalanine + 0.446876 prot_standard => Adenosine 5-monophosphate + Diphosphate, Pyrophosphate + L-Phenylalanyl-tRNA(Phe)  (chloroplast)
   KEGG R03660; MetaNetX MNXR145999

25. L-proline:tRNA(Pro) ligase (AMP-forming) (R03661), EC 6.1.1.15
   Adenosine 5-triphosphate + L-Proline + tRNA(Pro) + 0.0803532 prot_Q9FYR6 => Adenosine 5-monophosphate + Diphosphate, Pyrophosphate + L-Prolyl-tRNA(Pro)  (chloroplast)
   Genes: At5g52520
   KEGG R03661; MetaNetX MNXR146135
   Note: Imported from aragem model, gpr from Uniprot

26. L-serine:tRNA(Ser) ligase (AMP-forming) (R03662), EC 6.1.1.11
   Adenosine 5-triphosphate + tRNA(Ser) + Serine + 2.30886 prot_Q8RWT8 => Adenosine 5-monophosphate + Diphosphate, Pyrophosphate + L-Seryl-tRNA(Ser)  (chloroplast)
   Genes: At1g11870
   KEGG R03662; MetaNetX MNXR146417
   Note: Imported from aragem model, gpr from Uniprot

27. L-threonine:tRNA(Thr) ligase (AMP-forming) (R03663), EC 6.1.1.3
   Adenosine 5-triphosphate + L-Threonine + tRNA(Thr) + 0.446876 prot_standard => Adenosine 5-monophosphate + Diphosphate, Pyrophosphate + L-Threonyl-tRNA(Thr)  (chloroplast)
   KEGG R03663; MetaNetX MNXR146546

28. L-Tryptophan -tRNA(Trp) ligase (AMP-forming) (R03664), EC 6.1.1.2
   Adenosine 5-triphosphate + L-Tryptophan + tRNA(Trp) + 0.513605 prot_Q8RXE9 => Adenosine 5-monophosphate + Diphosphate, Pyrophosphate + L-Tryptophanyl-tRNA(Trp)  (chloroplast)
   Genes: At2g25840
   KEGG R03664; MetaNetX MNXR146602

29. L-Valine:tRNAVal ligase (AMP-forming) (R03665), EC 6.1.1.9
   Adenosine 5-triphosphate + L-Valine + tRNA(Val) + 2.21081 prot_F4KE63 => Adenosine 5-monophosphate + Diphosphate, Pyrophosphate + L-Valyl-tRNA(Val)  (chloroplast)
   Genes: At5g16715
   KEGG R03665; MetaNetX MNXR146737

30. Glu-tRNA(Gln):L-glutamine amido-ligase (ADP-forming) (R03905), EC 6.3.5.7
   H2O, water + Adenosine 5-triphosphate + Glutamine + L-Glutamyl-tRNA(Gln) + 1.34607 prot_Q9LI77 => Adenosine 5-diphosphate + Orthophosphate + Glutamate + H+, proton + Glutaminyl-tRNA  (chloroplast)
   Genes: At3g25660
   KEGG R03905; MetaNetX MNXR145056
   Note: Evidence and GPR from Uniprot or BRENDA

31. L-aspartate:tRNA(Asp) ligase (AMP-forming) (R05577), EC 6.1.1.12, 6.1.1.23
   Adenosine 5-triphosphate + Aspartate + tRNA(Asp) + 1.14995 prot_F4JJT9 => Adenosine 5-monophosphate + Diphosphate, Pyrophosphate + L-Aspartyl-tRNA(Asp)  (chloroplast)
   Genes: At4g33760
   KEGG R05577; MetaNetX MNXR153040
   Note: Imported from aragem model, gpr from Uniprot

Genes: At3g02660, At5g22800, At4g26300, At4g17300, At2g31170, At3g48110, At5g49030, At3g13490, At3g55400, At5g52520, At1g11870, At2g25840, At5g16715, At3g25660, At4g33760